One subsystem of 47715.1833 (emmamglass/ProbioticsAndWomensHealth), a genome-scale metabolic model of Lacticaseibacillus rhamnosus: 15 reactions and 30 genes.
The model file names no subsystems; reactions are grouped by the subsystem or pathway that their identifiers have in BiGG, VMH, KEGG or MetaCyc, so a group may be only a fragment of its pathway.
Identifiers like lrh:LGG_02103 are KEGG genes, often of other species, which seem to stand in for this genome's matching genes.

- Sucrose + Protein N-pros-phosphohistidine ⇌ 6-Phosphosucrose + Protein histidine in the cytosol. R06212 (EC 2.7.1.69), encoded by lrh:LGG_02103 or ceu:A7L45_02215 or lrc:LOCK908_2162 or lro:LOCK900_0116.
- H2O + 6-Phosphosucrose ⇌ D-Fructose + D-glucose-6-phosphate in the cytosol. Beta-Fructofuranosidase (EC 3.2.1.26), encoded by lro:LOCK900_2055.
- Maltose + Protein N-pros-phosphohistidine ⇌ maltose-6-phosphate + Protein histidine in the cytosol. Protein-N(pai)-phosphohistidine:sugar N(pai)-phosphotransferase (EC 2.7.1.69), encoded by lro:LOCK900_0420 or lro:LOCK900_2706 or lpj:JDM1_2893 or lro:LOCK900_2703 or lro:LOCK900_0424.
- maltose-6-phosphate + H2O ⇌ 6-O-phosphonato-alpha-D-glucopyranose + ALPHA-D-GLUCOSE in the cytosol. Maltose-6'-phosphate 6-phosphoglucohydrolase (EC 3.2.1.122), encoded by lro:LOCK900_2702 or elp:P12B_c3817 or lrl:LC705_00437.
- Trehalose 6-phosphate + H2O ⇌ ALPHA-D-GLUCOSE + 6-O-phosphonato-alpha-D-glucopyranose in the cytosol. Alpha,Alpha-Trehalose-6-Phosphate Phosphoglucohydrolase (EC 3.2.1.122), encoded by lro:LOCK900_2702 or lro:LOCK900_0550 or elp:P12B_c3817 or lrl:LC705_00437.
- H2O + Sucrose ⇌ FRUCTOSE + ALPHA-D-GLUCOSE in the cytosol. R06088 (EC 3.2.1.20, 3.2.1.26, 3.2.1.48), encoded by lro:LOCK900_2055 or llm:llmg_1869 or lcl:LOCK919_2278 or lhe:lhv_0152.
- H2O + Maltose ⇌ 2 ALPHA-D-GLUCOSE in the cytosol. maltose glucohydrolase (EC 3.2.1.20), encoded by llm:llmg_1869 or lcl:LOCK919_2278 or lhe:lhv_0152.
- Brachiose + H2O ⇌ beta-D-Glucose + ALPHA-D-GLUCOSE in the cytosol. Isomaltose 6-alpha-D-glucanohydrolase (EC 3.2.1.10), encoded by lro:LOCK900_2677 or lro:LOCK900_0405.
- CELB + H2O ⇌ 2 beta-D-Glucose in the cytosol. Cellobiose Glucohydrolase (EC 3.2.1.21), encoded by lro:LOCK900_0630 or noa:BKM31_32915.
- beta-D-Glucose 1-phosphate + ALPHA-D-GLUCOSE → Phosphate + Maltose in the cytosol. Maltose:phosphate 1-beta-D-glucosyltransferase (EC 2.4.1.8), encoded by lro:LOCK900_0913.
- TRHL + Protein N-pros-phosphohistidine ⇌ Trehalose 6-phosphate + Protein histidine in the cytosol. rxn11965 (EC 2.7.1.69), encoded by lro:LOCK900_2706 or vne:CFK40_20060 or lro:LOCK900_0424.
- beta-D-Glucose 1-phosphate ⇌ beta-D-Glucose 6-phosphate in the cytosol. beta-D-Glucose 1-phosphate 1,6-phosphomutase (EC 5.4.2.6), encoded by fek:C1H87_19160 or lro:LOCK900_0914 or lro:LOCK900_0425.
- Glucose-1-phosphate + ATP → ADPglucose + PPi in the cytosol. Adenosine Diphosphate Glucose Pyrophosphorylase (EC 2.7.7.27), encoded by lro:LOCK900_1976 or lcw:BN194_21600.
- D-Glucoside + H2O ⇌ ROH + D-Glucose in the cytosol. D-Glucoside glucohydrolase (EC 3.2.1.21), encoded by lro:LOCK900_0630 or noa:BKM31_32915.
- Amylose + Glucose-1-phosphate ⇌ Starch + Phosphate in the cytosol. 1,4-alpha-D-Glucan:orthophosphate alpha-D-glucosyltransferase (EC 2.4.1.1), encoded by lro:LOCK900_1974 or let:O77CONTIG1_04657.

Subsystem: Starch and sucrose metabolism